One subsystem of YK0002 (franciscozorrilla/melanie_screen_GEMs), a genome-scale metabolic model of an organism or community that the file does not name: 4 reactions and 5 genes.
The model file names no subsystems; reactions are grouped by the subsystem or pathway that their identifiers have in BiGG, VMH, KEGG or MetaCyc, so a group may be only a fragment of its pathway.

1. Malic enzyme (NAD), EC 1.1.1.39
   L-Malate + NAD+ -> CO2 + NADH + Pyruvate  (cytosol)
   Genes: NZ_CP030105_1_544 or NZ_CP030105_1_556

2. Inorganic diphosphatase, EC 3.6.1.1
   H2O + Diphosphate -> H+ + 2 Phosphate  (cytosol)
   Genes: NZ_CP030105_1_1241 or NZ_CP030105_1_339

3. Inorganic triphosphatase, EC 3.6.1.25
   H2O + Inorganic triphosphate -> H+ + Phosphate + Diphosphate  (cytosol)
   Genes: NZ_CP030105_1_339

4. Phosphoenolpyruvate carboxykinase, EC 4.1.1.49
   ATP + Oxaloacetate -> ADP + CO2 + Phosphoenolpyruvate  (cytosol)
   Genes: NZ_CP030105_1_2446

Genes: NZ_CP030105_1_544, NZ_CP030105_1_556, NZ_CP030105_1_1241, NZ_CP030105_1_339, NZ_CP030105_1_2446

Subsystem: Anaplerotic Reactions